blankName (saracardoso/Metabolic_Models): Nicotinate and nicotinamide metabolism
Organism: Homo sapiens
32 reactions and 48 genes.

1. MAR00712, EC 1.1.1.42
   isocitrate + NADP+ → AKG + CO2 + NADPH  (peroxisome)
   Genes: IDH1 or IDH2
   Evidence: PMID 15173171, 10521434

2. MAR03992, EC 1.6.2.2
   2 ferricytochrome B5 + NADH → 2 ferrocytochrome B5 + H+ + NAD+  (cytosol)
   Genes: CYB5R4 or CYB5R3 or CYB5R1 or CYB5R2 or CYB5R5
   Evidence: PMID 2500149, 6841358, 7294831, 8143727 Closed in the default model.

3. MAR04228, EC 1.13.11.6
   3-hydroxyanthranilate + O2 → 2-amino-3-carboxymuconate semialdehyde + H+  (cytosol)
   Genes: HAAO
   Evidence: PMID 12007609

4. MAR04263, EC 3.6.1.22
   H2O + NAD+ → AMP + 2 H+ + nicotinamide D-ribonucleotide  (cytosol)
   Genes: NUDT12 Closed in the default model.

5. MAR04259, EC 3.5.1.42
   H2O + nicotinamide D-ribonucleotide → H+ + NH3 + nicotinate ribonucleotide  (cytosol)
   Evidence: PMID 7021549

6. MAR04252, EC 3.1.3.5
   H2O + nicotinate ribonucleotide → nicotinate D-ribonucleoside + Pi  (cytosol)
   Genes: ACP3 or NT5C2 or NT5C1A or NT5C3A or NT5C or NT5E or NT5C3B or RBAK or NT5C1B or NT5M or NT5C1B-RDH14
   Evidence: PMID 11690631, 17405878, 6284244, 7999131

7. MAR04253
   ATP + nicotinate D-ribonucleoside → ADP + H+ + nicotinate ribonucleotide  (cytosol)
   Genes: NMRK2 or NMRK1 Closed in the default model.

8. MAR04254, EC 2.4.2.11
   H+ + nicotinate + PRPP ⇌ nicotinate ribonucleotide + PPi  (cytosol)
   Genes: NAPRT
   Evidence: PMID 17604275

9. MAR04257, EC 2.7.7.1, 2.7.7.18
   ATP + H+ + nicotinate ribonucleotide ⇌ deamido-NAD + PPi  (cytosol)
   Genes: NMNAT2 or NMNAT3 or NMNAT1

10. MAR04255, EC 3.6.1.22, 3.6.1.9
   deamido-NAD + H2O → AMP + 2 H+ + nicotinate ribonucleotide  (cytosol)
   Genes: NUDT12 or ENPP3 or ENPP1
   Evidence: PMID 11579996, 11946484 Closed in the default model.

11. MAR04260, EC 6.3.5.1
   ATP + deamido-NAD + glutamine + H2O → AMP + glutamate + H+ + NAD+ + PPi  (cytosol)
   Genes: NADSYN1
   Evidence: PMID 11947665, 12547821, 2107886 Closed in the default model.

12. MAR04261, EC 6.3.5.1
   ATP + deamido-NAD + NH3 → AMP + NAD+ + PPi  (cytosol)
   Genes: NADSYN1 Closed in the default model.

13. MAR04662, EC 2.4.2.1
   nicotinate D-ribonucleoside + Pi → H+ + nicotinate + ribose-1-phosphate  (cytosol)
   Genes: PNP
   Evidence: PMID 2301, 37803

14. MAR08791, EC 2.4.2.1
   H+ + nicotinamide + ribose-1-phosphate ⇌ nicotinamide ribonucleoside + Pi  (cytosol)
   Genes: PNP

15. MAR04265, EC 2.7.1.22
   ATP + nicotinamide ribonucleoside → ADP + H+ + nicotinamide D-ribonucleotide  (cytosol)
   Genes: NMRK2 or NMRK1

16. MAR04262, EC 2.4.2.12
   nicotinamide D-ribonucleotide + PPi ⇌ H+ + nicotinamide + PRPP  (cytosol)
   Genes: NAMPT
   Evidence: PMID 12555668, 1443581, 14612543, 4344987, 6176238

17. MAR07676, EC 2.1.1.1
   nicotinamide + SAM → 1-methylnicotinamide + SAH  (cytosol)
   Genes: NNMT

18. MAR04251, EC 2.4.2.19
   2 H+ + PRPP + quinolinate → CO2 + nicotinate ribonucleotide + PPi  (cytosol)
   Genes: QPRT
   Evidence: PMID 17868694 Closed in the default model.

19. MAR04264, EC 3.1.3.5
   H2O + nicotinamide D-ribonucleotide → nicotinamide ribonucleoside + Pi  (cytosol)
   Genes: ACP3 or NT5C2 or NT5C1A or NT5C3A or NT5C or NT5E or NT5C3B or NT5C1B or NT5M or NT5C1B-RDH14 Closed in the default model.

20. Nicotinamide-Nucleotide Adenylyltransferase (MAR01542), EC 2.7.4.6
   ATP + H+ + nicotinamide D-ribonucleotide → NAD+ + PPi  (cytosol)
   Genes: NMNAT2 or NMNAT3 Closed in the default model.

21. MAR04267, EC 2.7.7.1
   ATP + H+ + nicotinamide D-ribonucleotide → NAD+ + PPi  (mitochondria)
   Genes: NMNAT2 or NMNAT3 or NMNAT1 Closed in the default model.

22. MAR04269, EC 2.7.1.23
   ATP + NAD+ → ADP + H+ + NADP+  (cytosol)
   Genes: NADK or NADK2
   Evidence: PMID 11594753

23. MAR04270, EC 3.1.3.2
   H2O + NADP+ → NAD+ + Pi  (cytosol)
   Genes: ACP3 or ACP5 or ACP4 or ACP1 or PXYLP1 or ACP6 or ACP7 Closed in the default model.

24. MAR04276, EC 2.7.7.1
   ATP + H+ + nicotinate ribonucleotide ⇌ deamido-NAD + PPi  (nucleus)
   Genes: NMNAT1

25. MAR04278, EC 6.3.5.1
   ATP + deamido-NAD + NH3 → AMP + NAD+ + PPi  (nucleus)
   Genes: NADSYN1 Closed in the default model.

26. MAR07142, EC 3.2.2.5
   H2O + NAD+ → ADP-ribose + H+ + nicotinamide  (extracellular)
   Genes: CD38 or BST1 Closed in the default model.

27. MAR07143, EC 3.2.2.5
   H2O + NAD+ → ADP-ribose + H+ + nicotinamide  (cytosol)
   Genes: CD38 or BST1 Closed in the default model.

28. MAR07623, EC 2.4.2.31
   [protein]-L-arginine + NAD+ → [protein]-omega-N-(ADP-D-ribosyl)-L-arginine + H+ + nicotinamide  (cytosol)
   Genes: SIRT6 or ART4 or ART1 or ART3 or ART5 Closed in the default model.

29. MAR07625, EC 2.4.2.31
   [protein]-L-arginine + H2O + NAD+ → [protein] + H+ + N(omega)-(ADP-D-ribosyl)-L-arginine + nicotinamide  (cytosol)
   Genes: SIRT6 or ART4 or ART1 or ART3 or ART5 Closed in the default model.

30. MAR07627, EC 3.2.2.5
   H2O + NADP+ → ADP-ribose-2-phosphate + H+ + nicotinamide  (cytosol)
   Genes: CD38 or BST1 Closed in the default model.

31. MAR08788, EC 3.2.2.5
   H2O + NADP+ → ADP-ribose-2-phosphate + H+ + nicotinamide  (extracellular)
   Genes: CD38 or BST1

32. MAR08790, EC 2.7.7.1
   ATP + H+ + nicotinamide D-ribonucleotide → NAD+ + PPi  (nucleus)
   Genes: NMNAT1

Genes: IDH1, IDH2, CYB5R4, CYB5R3, CYB5R1, CYB5R2, CYB5R5, HAAO, QPRT, ACP3, NT5C2, NT5C1A, NT5C3A, NT5C, NT5E, NT5C3B, RBAK, NT5C1B, NT5M, NT5C1B-RDH14, NMRK2, NMRK1, NAPRT, NUDT12, ENPP3, ENPP1, NMNAT2, NMNAT3, NMNAT1, NADSYN1, NAMPT, NADK, NADK2, ACP5, ACP4, ACP1, PXYLP1, ACP6, ACP7, PNP, CD38, BST1, SIRT6, ART4, ART1, ART3, ART5, NNMT